AGORA2 Cronobacter sakazakii 680: Vitamin B6 metabolism
Organism: Cronobacter sakazakii 680
12 reactions and 15 genes.

1. Erythrose 4-phosphate dehydrogenase, EC 1.2.1.72
   D-Erythrose 4-phosphate + H2O + NAD+ <-> 4-Phospho-D-erythronate + 2 H+ + NADH  (cytosol)
   Genes: (BN126_RS16710 or BN126_RS10220) or BN126_RS11260
   MetaNetX MNXR1822

2. Erythronate 4-phosphate (4per) dehydrogenase, EC 1.1.1.290
   4-Phospho-D-erythronate + NAD+ <-> H+ + NADH + 2-Oxo-3-hydroxy-4-phosphobutanoate  (cytosol)
   Genes: BN126_RS12045 or pdxB [WP_007892028.1]
   MetaNetX MNXR4160

3. O-Phospho-4-hydroxy-L-threonine:2-oxoglutarate aminotransferase, EC 2.6.1.52
   L-glutamate + 2-Oxo-3-hydroxy-4-phosphobutanoate <-> 2-Oxoglutarate + O-Phospho-4-hydroxy-L-threonine  (cytosol)
   Genes: BN126_RS05405
   MetaNetX MNXR32039

4. 4-Hydroxy-L-threonine synthase, EC 4.2.3.1
   H2O + O-Phospho-4-hydroxy-L-threonine -> 4-Hydroxy-L-threonine + phosphate  (cytosol)
   Genes: WP_007889157.1 or BN126_RS14670
   MetaNetX MNXR239

5. NAD-dependent threonine 4-phosphate dehydrogenase, EC 1.1.1.262
   NAD+ + O-Phospho-4-hydroxy-L-threonine <-> 2-Amino-3-oxo-4-phosphonooxybutyrate + H+ + NADH  (cytosol)
   Genes: BN126_RS08150 or BN126_RS08150
   MetaNetX MNXR85368

6. 4-hydroxythreonine-4-phosphate dehydrogenase, EC 1.1.1.262
   2-Amino-3-oxo-4-phosphonooxybutyrate + H+ -> 3-Amino-2-oxopropyl phosphate + CO2  (cytosol)
   Genes: BN126_RS08150
   MetaNetX MNXR85587

7. pyridoxine 5-phosphate synthase, EC 2.6.99.2
   3-Amino-2-oxopropyl phosphate + 1-deoxy-D-xylulose 5-phosphate -> 2 H2O + H+ + Pyridoxine 5-phosphate + phosphate  (cytosol)
   Genes: BN126_RS06555 or pdxJ [WP_004387383.1]
   MetaNetX MNXR8716

8. 4-(phosphonooxy)threonine:NAD oxidoreductase
   NAD+ + O-Phospho-4-hydroxy-L-threonine <-> 3-Amino-2-oxopropyl phosphate + CO2 + NADH  (cytosol)
   Genes: BN126_RS08150

9. Pyridoxamine Kinase, EC 2.7.1.35
   ATP + Pyridoxamine -> ADP + H+ + Pyridoxamine 5-phosphate  (cytosol)
   Genes: (BN126_RS12565 or pdxY [WP_007891793.1]) or (BN126_RS14665 or thrB [WP_007889159.1])
   Rhea 25107; KEGG R02493; MetaNetX MNXR103357

10. Pyridoxine Kinase, EC 2.7.1.35
   ATP + Pyridoxine -> ADP + H+ + Pyridoxine 5-phosphate  (cytosol)
   Genes: (BN126_RS12565 or pdxY [WP_007891793.1]) or (thrB [WP_007889159.1] or BN126_RS14665)
   Rhea 25111; KEGG R01909; MetaNetX MNXR103362

11. Pyridoxine:Oxygen Oxidoreductase (Deaminating) irreversible
   O2 + Pyridoxine -> Hydrogen peroxide + Pyridoxal  (cytosol)

12. Pyridoxal Kinase, EC 2.7.1.35
   ATP + Pyridoxal -> ADP + H+ + Pyridoxal 5-phosphate  (cytosol)
   Genes: (pdxY [WP_007891793.1] or BN126_RS12565) or (thrB [WP_007889159.1] or BN126_RS14665)
   Rhea 10227; KEGG R00174; MetaNetX MNXR103361